One subsystem of Path2Models BMID000000141920, a genome-scale metabolic model of Salmonella typhimurium (strain 14028s / SGSC 2262): 20 reactions and 46 genes.
The model assigns no subsystems; reactions are grouped by the KEGG pathway of their KEGG reaction, so a group may be only a fragment of its pathway. Arrows are two-way because the pipeline did not curate directions.

1. D-fructose-1,6-bisphosphate D-glyceraldehyde-3-phosphate-lyase (glycerone-phosphate-forming), EC 4.1.2.13
   D-fructofuranose 1,6-bisphosphate(4-) <-> D-glyceraldehyde 3-phosphate + glycerone phosphate  (intracellular)
   Genes: STM14_2642 or STM14_3708 or MetaCyc_GH9O_692_MONOMER or MetaCyc_GH9O_880_MONOMER or MetaCyc_GH9O_3619_MONOMER or MetaCyc_GH9O_3816_MONOMER or MetaCyc_GH9O_4688_MONOMER or MetaCyc_GH9O_4971_MONOMER or MetaCyc_GH9O_5042_MONOMER
   KEGG R01068, R01070

2. D-glyceraldehyde-3-phosphate:NAD+ oxidoreductase (phosphorylating), EC 1.2.1.12, 1.2.1.13, 1.2.1.59
   H(+) + NADH(2-) + 3-phosphonato-D-glyceroyl phosphate(4-) <-> D-glyceraldehyde 3-phosphate + NAD(+) + phosphate  (intracellular)
   Genes: STM14_1565 or MetaCyc_GH9O_3818_MONOMER
   KEGG R01061

3. D-glyceraldehyde-3-phosphate aldose-ketose-isomerase, EC 5.3.1.1
   glycerone phosphate <-> D-glyceraldehyde 3-phosphate  (intracellular)
   Genes: STM14_4906 or MetaCyc_GH9O_5045_MONOMER
   KEGG R01015

4. Sedoheptulose-7-phosphate:D-glyceraldehyde-3-phosphate glycolaldehyde transferase, EC 2.2.1.1
   sedoheptulose 7-phosphate(2-) + D-glyceraldehyde 3-phosphate <-> D-xylulose 5-phosphate(2-) + D-ribose 5-phosphate  (intracellular)
   Genes: STM14_2885 or STM14_2886 or STM14_3034 or STM14_3717 or MetaCyc_GH9O_476_MONOMER or MetaCyc_GH9O_3825_MONOMER
   KEGG R01641

5. D-ribose-5-phosphate aldose-ketose-isomerase, EC 5.3.1.20, 5.3.1.6
   D-ribulose 5-phosphate(2-) <-> D-ribose 5-phosphate  (intracellular)
   Genes: STM14_3701 or MetaCyc_GH9O_3808_MONOMER
   KEGG R01056

6. D-Ribulose-5-phosphate 3-epimerase, EC 5.1.3.1
   D-xylulose 5-phosphate(2-) <-> D-ribulose 5-phosphate(2-)  (intracellular)
   Genes: STM14_4195 or STM14_4905 or MetaCyc_GH9O_4323_MONOMER
   KEGG R01529

7. ATP:D-ribulose-5-phosphate 1-phosphotransferase, EC 2.7.1.19
   H(+) + D-ribulose 1,5-bisphosphate(4-) + ADP <-> D-ribulose 5-phosphate(2-) + ATP  (intracellular)
   Genes: STM14_4170
   KEGG R01523

8. D-Fructose 6-phosphate:D-glyceraldehyde-3-phosphate glycolaldehyde transferase, EC 2.2.1.1
   D-xylulose 5-phosphate(2-) + D-erythrose 4-phosphate(2-) <-> D-glyceraldehyde 3-phosphate + beta-D-fructofuranose 6-phosphate(2-)  (intracellular)
   Genes: STM14_2885 or STM14_2886 or STM14_3034 or STM14_3717 or MetaCyc_GH9O_476_MONOMER or MetaCyc_GH9O_3825_MONOMER
   KEGG R01067, R01830

9. D-glyceraldehyde-3-phosphate:NADP+ oxidoreductase (phosphorylating), EC 1.2.1.13, 1.2.1.59
   H(+) + 3-phosphonato-D-glyceroyl phosphate(4-) + NADPH <-> NADP(+) + D-glyceraldehyde 3-phosphate + phosphate  (intracellular)
   Genes: STM14_1565
   KEGG R01063

10. (S)-Malate:NADP+ oxidoreductase(oxaloacetate-decarboxylating), EC 1.1.1.38, 1.1.1.39, 1.1.1.40, 4.1.1.3
   CO(2) + pyruvate + NADPH <-> NADP(+) + (S)-malate  (intracellular)
   Genes: STM14_3031 or MetaCyc_GH9O_479_MONOMER or MetaCyc_GH9O_1730_MONOMER or MetaCyc_GH9O_4175_MONOMER
   KEGG R00216

11. (S)-malate:NAD+ oxidoreductase, EC 1.1.1.299, 1.1.1.37, 1.1.1.38
   H(+) + NADH(2-) + oxaloacetate <-> NAD(+) + (S)-malate  (intracellular)
   Genes: STM14_4052
   KEGG R00342

12. (S)-malate:NAD+ oxidoreductase (decarboxylating), EC 1.1.1.38, 1.1.1.39, 1.1.1.40, 4.1.1.3
   NAD(+) + (S)-malate <-> NADH(2-) + CO(2) + pyruvate  (intracellular)
   Genes: STM14_1889 or STM14_3031 or MetaCyc_GH9O_479_MONOMER or MetaCyc_GH9O_1730_MONOMER or MetaCyc_GH9O_4175_MONOMER
   KEGG R00214

13. ATP:oxaloacetate carboxy-lyase (transphosphorylating;phosphoenolpyruvate-forming), EC 4.1.1.49
   CO(2) + ADP + phosphoenolpyruvate <-> ATP + oxaloacetate  (intracellular)
   Genes: STM14_4215 or STM14_4954 or MetaCyc_GH9O_4345_MONOMER or MetaCyc_GH9O_5094_MONOMER
   KEGG R00341

14. phosphate:oxaloacetate carboxy-lyase (adding phosphate;phosphoenolpyruvate-forming), EC 4.1.1.31
   H(+) + oxaloacetate + phosphate <-> CO(2) + H2O + phosphoenolpyruvate  (intracellular)
   Genes: STM14_4954 or STM14_4215
   KEGG R00345

15. (S)-malate:NADP+ oxidoreductase, EC 1.1.1.299, 1.1.1.82
   H(+) + oxaloacetate + NADPH <-> NADP(+) + (S)-malate  (intracellular)
   Genes: STM14_4052 or MetaCyc_GH9O_1730_MONOMER or MetaCyc_GH9O_4175_MONOMER
   KEGG R00343

16. L-Aspartate:2-oxoglutarate aminotransferase, EC 2.6.1.1
   oxaloacetate + L-glutamate <-> 2-oxoglutarate + L-aspartate(1-)  (intracellular)
   Genes: STM14_2874 or MetaCyc_GH9O_5222_MONOMER
   KEGG R00355

17. L-Alanine:2-oxoglutarate aminotransferase, EC 2.6.1.2
   pyruvate + L-glutamate <-> 2-oxoglutarate + L-alanine zwitterion  (intracellular)
   Genes: STM14_2874
   KEGG R00258

18. D-Fructose-1,6-bisphosphate 1-phosphohydrolase, EC 3.1.3.11
   H2O + D-fructofuranose 1,6-bisphosphate(4-) <-> beta-D-fructofuranose 6-phosphate(2-) + phosphate  (intracellular)
   Genes: STM14_4911 or STM14_5302 or STM14_1610 or STM14_3940 or STM14_4885 or MetaCyc_GH9O_5050_MONOMER or MetaCyc_GH9O_5545_MONOMER
   KEGG R00762, R04780

19. Sedoheptulose 1,7-bisphosphate D-glyceraldehyde-3-phosphate-lyase, EC 4.1.2.-, 4.1.2.13
   D-erythrose 4-phosphate(2-) + glycerone phosphate <-> sedoheptulose 1,7-bisphosphate(4-)  (intracellular)
   Genes: STM14_2642 or STM14_3708
   KEGG R01829

20. ATP:3-phospho-D-glycerate 1-phosphotransferase, EC 2.7.2.3
   3-phosphonato-D-glyceroyl phosphate(4-) + ADP <-> 3-phospho-D-glycerate + ATP  (intracellular)
   Genes: STM14_3709 or MetaCyc_GH9O_3817_MONOMER
   KEGG R01512

Subsystem: Carbon fixation in photosynthetic organisms